AGORA 1.03 Streptococcus thermophilus LMG 18311: Transport, extracellular
Organism: Streptococcus thermophilus LMG 18311
120 reactions and 95 genes.

- 4-Aminobenzoate [extracellular space] + H+ [extracellular space] -> 4-Aminobenzoate [cytosol] + H+ [cytosol]. 4-aminobenzoic acid transport via proton symport, no gene assigned.
- 4-Aminobutanoate [extracellular space] + H+ [extracellular space] <-> 4-Aminobutanoate [cytosol] + H+ [cytosol]. Transport of 4-Aminobutyrate  via Proton Symport, Reversible, no gene assigned.
- acetaldehyde [extracellular space] <-> acetaldehyde [cytosol]. Acetaldehyde Reversible Transport, no gene assigned.
- (R)-Acetoin [extracellular space] <-> (R)-Acetoin [cytosol]. R acetoin diffusion, no gene assigned.
- acetate [extracellular space] + H+ [extracellular space] <-> acetate [cytosol] + H+ [cytosol]. Acetate Reversible Transport via Proton Symport, no gene assigned.
- Adenine [extracellular space] + H+ [extracellular space] <-> Adenine [cytosol] + H+ [cytosol]. adenine transport in via proton symport, reversible, no gene assigned.
- L-alanyl-L-aspartate [extracellular space] + ATP [cytosol] + H2O [cytosol] -> ADP [cytosol] + L-alanyl-L-aspartate [cytosol] + H+ [cytosol] + phosphate [cytosol]. L-alanyl-L-aspartate transport via ABC system, encoded by 264199.4.peg.128 or (264199.4.peg.1412 and 264199.4.peg.1413 and 264199.4.peg.1414 and 264199.4.peg.1416 and 264199.4.peg.1418 and 264199.4.peg.1420) or (264199.4.peg.175 and 264199.4.peg.176 and 264199.4.peg.178 and 264199.4.peg.179 and 264199.4.peg.180 and 264199.4.peg.181 and 264199.4.peg.182 and 264199.4.peg.183 and 264199.4.peg.184 and 264199.4.peg.185) or (264199.4.peg.1793 and 264199.4.peg.1794).
- L-alanyl-L-glutamine [extracellular space] + ATP [cytosol] + H2O [cytosol] -> ADP [cytosol] + L-alanyl-L-glutamine [cytosol] + H+ [cytosol] + phosphate [cytosol]. L-alanyl-L-glutamine transport via ABC system, encoded by 264199.4.peg.128 or (264199.4.peg.1412 and 264199.4.peg.1413 and 264199.4.peg.1414 and 264199.4.peg.1416 and 264199.4.peg.1418 and 264199.4.peg.1420) or (264199.4.peg.175 and 264199.4.peg.176 and 264199.4.peg.178 and 264199.4.peg.179 and 264199.4.peg.180 and 264199.4.peg.181 and 264199.4.peg.182 and 264199.4.peg.183 and 264199.4.peg.184 and 264199.4.peg.185) or (264199.4.peg.1793 and 264199.4.peg.1794).
- L-alanyl-L-glutamate [extracellular space] + ATP [cytosol] + H2O [cytosol] -> ADP [cytosol] + L-alanyl-L-glutamate [cytosol] + H+ [cytosol] + phosphate [cytosol]. L-alanyl-L-glutamate transport via ABC system, encoded by 264199.4.peg.128 or (264199.4.peg.1412 and 264199.4.peg.1413 and 264199.4.peg.1414 and 264199.4.peg.1416 and 264199.4.peg.1418 and 264199.4.peg.1420) or (264199.4.peg.175 and 264199.4.peg.176 and 264199.4.peg.178 and 264199.4.peg.179 and 264199.4.peg.180 and 264199.4.peg.181 and 264199.4.peg.182 and 264199.4.peg.183 and 264199.4.peg.184 and 264199.4.peg.185) or (264199.4.peg.1793 and 264199.4.peg.1794).
- L-alanylglycine [extracellular space] + ATP [cytosol] + H2O [cytosol] -> ADP [cytosol] + L-alanylglycine [cytosol] + H+ [cytosol] + phosphate [cytosol]. L-alanylglycine transport via ABC system, encoded by 264199.4.peg.128 or (264199.4.peg.1412 and 264199.4.peg.1413 and 264199.4.peg.1414 and 264199.4.peg.1416 and 264199.4.peg.1418 and 264199.4.peg.1420) or (264199.4.peg.175 and 264199.4.peg.176 and 264199.4.peg.178 and 264199.4.peg.179 and 264199.4.peg.180 and 264199.4.peg.181 and 264199.4.peg.182 and 264199.4.peg.183 and 264199.4.peg.184 and 264199.4.peg.185) or (264199.4.peg.1793 and 264199.4.peg.1794).
- L-alanyl-L-histidine [extracellular space] + ATP [cytosol] + H2O [cytosol] -> ADP [cytosol] + L-alanyl-L-histidine [cytosol] + H+ [cytosol] + phosphate [cytosol]. L-alanyl-L-histidine transport via ABC system, encoded by 264199.4.peg.128 or (264199.4.peg.1412 and 264199.4.peg.1413 and 264199.4.peg.1414 and 264199.4.peg.1416 and 264199.4.peg.1418 and 264199.4.peg.1420) or (264199.4.peg.175 and 264199.4.peg.176 and 264199.4.peg.178 and 264199.4.peg.179 and 264199.4.peg.180 and 264199.4.peg.181 and 264199.4.peg.182 and 264199.4.peg.183 and 264199.4.peg.184 and 264199.4.peg.185) or (264199.4.peg.1793 and 264199.4.peg.1794).
- L-alanyl-L-leucine [extracellular space] + ATP [cytosol] + H2O [cytosol] -> ADP [cytosol] + L-alanyl-L-leucine [cytosol] + H+ [cytosol] + phosphate [cytosol]. L-alanyl-L-leucine transport via ABC system, encoded by 264199.4.peg.128 or (264199.4.peg.1412 and 264199.4.peg.1413 and 264199.4.peg.1414 and 264199.4.peg.1416 and 264199.4.peg.1418 and 264199.4.peg.1420) or (264199.4.peg.175 and 264199.4.peg.176 and 264199.4.peg.178 and 264199.4.peg.179 and 264199.4.peg.180 and 264199.4.peg.181 and 264199.4.peg.182 and 264199.4.peg.183 and 264199.4.peg.184 and 264199.4.peg.185) or (264199.4.peg.1793 and 264199.4.peg.1794).
- L-alanyl-L-threonine [extracellular space] + ATP [cytosol] + H2O [cytosol] -> ADP [cytosol] + L-alanyl-L-threonine [cytosol] + H+ [cytosol] + phosphate [cytosol]. L-alanyl-L-threonine transport via ABC system, encoded by 264199.4.peg.128 or (264199.4.peg.1412 and 264199.4.peg.1413 and 264199.4.peg.1414 and 264199.4.peg.1416 and 264199.4.peg.1418 and 264199.4.peg.1420) or (264199.4.peg.175 and 264199.4.peg.176 and 264199.4.peg.178 and 264199.4.peg.179 and 264199.4.peg.180 and 264199.4.peg.181 and 264199.4.peg.182 and 264199.4.peg.183 and 264199.4.peg.184 and 264199.4.peg.185) or (264199.4.peg.1793 and 264199.4.peg.1794).
- L-alanine [extracellular space] + H+ [extracellular space] <-> L-alanine [cytosol] + H+ [cytosol]. L-Alanine Reversible Transport via Proton Symport, no gene assigned.
- Arbutin [extracellular space] + Phosphoenolpyruvate [cytosol] -> Arbutin 6-phosphate [cytosol] + pyruvate [cytosol]. arbutin transport via PEP:Pyr PTS, encoded by 264199.4.peg.1246 and 264199.4.peg.1247 and 264199.4.peg.516 and 264199.4.peg.517 and 264199.4.peg.518.
- L-argininium(1+) [extracellular space] + H+ [extracellular space] -> L-argininium(1+) [cytosol] + H+ [cytosol]. L arginine transport in via proton symport, encoded by 264199.4.peg.590.
- L-asparagine [extracellular space] + H+ [extracellular space] <-> L-asparagine [cytosol] + H+ [cytosol]. L-asparagine reversible transport via proton symport, no gene assigned.
- L-aspartate(1-) [extracellular space] + H+ [extracellular space] <-> L-aspartate(1-) [cytosol] + H+ [cytosol]. L-aspartate reversible transport via proton symport, no gene assigned.
- ATP [cytosol] + Biotin [extracellular space] + H2O [cytosol] -> ADP [cytosol] + Biotin [cytosol] + H+ [cytosol] + phosphate [cytosol]. Biotin transport via ABC system, encoded by 264199.4.peg.1292 or 264199.4.peg.687.
- ATP [cytosol] + calcium(2+) [extracellular space] + H2O [cytosol] -> ADP [cytosol] + calcium(2+) [cytosol] + H+ [cytosol] + phosphate [cytosol]. calcium transport via ABC system (EC 3.6.3, 3.6.3.8), no gene assigned.
- ATP [cytosol] + Cadmium [cytosol] + H2O [cytosol] -> ADP [cytosol] + Cadmium [extracellular space] + H+ [cytosol] + phosphate [cytosol]. cadmium transport out via ABC system (EC 3.6.3.3, 3.6.3.46), encoded by 264199.4.peg.778 or 264199.4.peg.836.
- Cadmium [cytosol] + H+ [extracellular space] + potassium [extracellular space] <-> Cadmium [extracellular space] + H+ [cytosol] + potassium [cytosol]. cadmium transport out via antiport, reversible, encoded by 264199.4.peg.926.
- potassium [extracellular space] <-> potassium [cytosol]. potassium transport via uniport reversible (facilitated diffusion), encoded by 264199.4.peg.137.
- H+ [extracellular space] + potassium [cytosol] -> H+ [cytosol] + potassium [extracellular space]. potassium proton antiporter irreversible, encoded by (264199.4.peg.271 and 264199.4.peg.272) or (264199.4.peg.321 and 264199.4.peg.322).
- H+ [extracellular space] + potassium [extracellular space] + Zinc [cytosol] <-> H+ [cytosol] + potassium [cytosol] + Zinc [extracellular space]. Zinc transport out via antiport, encoded by 264199.4.peg.926.
- ATP [cytosol] + H2O [cytosol] + Zinc [extracellular space] -> ADP [cytosol] + H+ [cytosol] + phosphate [cytosol] + Zinc [cytosol]. zinc transport via ABC system (EC 3.6.3.5), encoded by 264199.4.peg.193 and 264199.4.peg.194.
- ATP [cytosol] + L-cysteinylglycine [extracellular space] + H2O [cytosol] -> ADP [cytosol] + L-cysteinylglycine [cytosol] + H+ [cytosol] + phosphate [cytosol]. L-cysteinylglycine transport via ABC system, encoded by 264199.4.peg.128 or (264199.4.peg.1412 and 264199.4.peg.1413 and 264199.4.peg.1414 and 264199.4.peg.1416 and 264199.4.peg.1418 and 264199.4.peg.1420) or (264199.4.peg.175 and 264199.4.peg.176 and 264199.4.peg.178 and 264199.4.peg.179 and 264199.4.peg.180 and 264199.4.peg.181 and 264199.4.peg.182 and 264199.4.peg.183 and 264199.4.peg.184 and 264199.4.peg.185) or (264199.4.peg.1793 and 264199.4.peg.1794).
- CO2 [extracellular space] <-> CO2 [cytosol]. CO2 Transporter via Diffusion, no gene assigned.
- Co2+ [cytosol] <-> Co2+ [extracellular space]. cobalt transport in/out via permease (no H+), encoded by 264199.4.peg.1540 or 264199.4.peg.1725.
- ATP [cytosol] + L-cysteine [extracellular space] + H2O [cytosol] -> ADP [cytosol] + L-cysteine [cytosol] + H+ [cytosol] + phosphate [cytosol]. L-cysteine transport via ABC system (EC 3.6.3.21), encoded by 264199.4.peg.1630 or 264199.4.peg.297 or 264199.4.peg.302.
- Diacetyl [cytosol] + H+ [extracellular space] -> Diacetyl [extracellular space] + H+ [cytosol]. diacetyl transport out via proton antiport, no gene assigned.
- ethanol [extracellular space] <-> ethanol [cytosol]. Ethanol Reversible Transport, no gene assigned.
- ATP [cytosol] + Fe2+ [extracellular space] + H2O [cytosol] -> ADP [cytosol] + Fe2+ [cytosol] + H+ [cytosol] + phosphate [cytosol]. iron (II) transport via ABC system, encoded by 264199.4.peg.616.
- ATP [cytosol] + Fe3+ [extracellular space] + H2O [cytosol] -> ADP [cytosol] + Fe3+ [cytosol] + H+ [cytosol] + phosphate [cytosol]. iron (III) transport via ABC system (EC 3.6.3.30), no gene assigned.
- Fe3+ [extracellular space] -> Fe3+ [cytosol]. iron III transport, encoded by 264199.4.peg.1016 and 264199.4.peg.1017.
- ATP [cytosol] + Ferrichrome [extracellular space] + H2O [cytosol] -> ADP [cytosol] + Ferrichrome [cytosol] + H+ [cytosol] + phosphate [cytosol]. Ferrichrome transport via ABC module, encoded by 264199.4.peg.1019.
- Folate [cytosol] -> Folate [extracellular space]. Folate secretion, no gene assigned.
- Formate [extracellular space] + H+ [extracellular space] <-> Formate [cytosol] + H+ [cytosol]. formate transport in via proton symport, no gene assigned.
- D-Fructose [extracellular space] + Phosphoenolpyruvate [cytosol] -> D-Fructose 1-phosphate [cytosol] + pyruvate [cytosol]. D-fructose transport via PEP:Pyr PTS, encoded by 264199.4.peg.1246 and 264199.4.peg.1247 and 264199.4.peg.407 and 264199.4.peg.408 and 264199.4.peg.409 and 264199.4.peg.410.
- Fumarate [extracellular space] + H+ [extracellular space] <-> Fumarate [cytosol] + H+ [cytosol]. fumarate reversible transport via symport, no gene assigned.
- glycolaldehyde [extracellular space] <-> glycolaldehyde [cytosol]. Glycoaldehydye reversible transport, no gene assigned.
- ATP [cytosol] + D-glucose [extracellular space] + H2O [cytosol] -> ADP [cytosol] + D-glucose [cytosol] + H+ [cytosol] + phosphate [cytosol]. D-glucose transport via ABC system (EC 3.6.3.17), no gene assigned.
- D-glucose [extracellular space] + Phosphoenolpyruvate [cytosol] -> D-Glucose 6-phosphate [cytosol] + pyruvate [cytosol]. D-glucose transport via PEP:Pyr PTS, encoded by (264199.4.peg.197 and 264199.4.peg.198 and 264199.4.peg.199) or (264199.4.peg.197 and 264199.4.peg.199).
- L-glutamine [extracellular space] + H+ [extracellular space] <-> L-glutamine [cytosol] + H+ [cytosol]. L-glutamine reversible transport via proton symport, no gene assigned.
- L-glutamate(1-) [extracellular space] + H+ [extracellular space] <-> L-glutamate(1-) [cytosol] + H+ [cytosol]. L-glutamate transport via proton symport, reversible, no gene assigned.
- ATP [cytosol] + Glycyl-L-asparagine [extracellular space] + H2O [cytosol] -> ADP [cytosol] + Glycyl-L-asparagine [cytosol] + H+ [cytosol] + phosphate [cytosol]. Glycyl-L-asparagine transport via ABC system, encoded by 264199.4.peg.128 or (264199.4.peg.1412 and 264199.4.peg.1413 and 264199.4.peg.1414 and 264199.4.peg.1416 and 264199.4.peg.1418 and 264199.4.peg.1420) or (264199.4.peg.175 and 264199.4.peg.176 and 264199.4.peg.178 and 264199.4.peg.179 and 264199.4.peg.180 and 264199.4.peg.181 and 264199.4.peg.182 and 264199.4.peg.183 and 264199.4.peg.184 and 264199.4.peg.185) or (264199.4.peg.1793 and 264199.4.peg.1794).
- ATP [cytosol] + Glycyl-L-aspartate [extracellular space] + H2O [cytosol] -> ADP [cytosol] + Glycyl-L-aspartate [cytosol] + H+ [cytosol] + phosphate [cytosol]. Glycyl-L-aspartate transport via ABC system, encoded by 264199.4.peg.128 or (264199.4.peg.1412 and 264199.4.peg.1413 and 264199.4.peg.1414 and 264199.4.peg.1416 and 264199.4.peg.1418 and 264199.4.peg.1420) or (264199.4.peg.175 and 264199.4.peg.176 and 264199.4.peg.178 and 264199.4.peg.179 and 264199.4.peg.180 and 264199.4.peg.181 and 264199.4.peg.182 and 264199.4.peg.183 and 264199.4.peg.184 and 264199.4.peg.185) or (264199.4.peg.1793 and 264199.4.peg.1794).
- ATP [cytosol] + glycine betaine [extracellular space] + H2O [cytosol] -> ADP [cytosol] + glycine betaine [cytosol] + H+ [cytosol] + phosphate [cytosol]. Glycine betaine transport via ABC system, encoded by 264199.4.peg.1293 and 264199.4.peg.1294 and 264199.4.peg.1295 and 264199.4.peg.1296.
- ATP [cytosol] + Gly-Cys [extracellular space] + H2O [cytosol] -> ADP [cytosol] + Gly-Cys [cytosol] + H+ [cytosol] + phosphate [cytosol]. Gly-Cys ABC transporter, encoded by 264199.4.peg.128 or (264199.4.peg.1412 and 264199.4.peg.1413 and 264199.4.peg.1414 and 264199.4.peg.1416 and 264199.4.peg.1418 and 264199.4.peg.1420) or (264199.4.peg.175 and 264199.4.peg.176 and 264199.4.peg.178 and 264199.4.peg.179 and 264199.4.peg.180 and 264199.4.peg.181 and 264199.4.peg.182 and 264199.4.peg.183 and 264199.4.peg.184 and 264199.4.peg.185) or (264199.4.peg.1793 and 264199.4.peg.1794).
- ATP [cytosol] + Glycyl-L-glutamine [extracellular space] + H2O [cytosol] -> ADP [cytosol] + Glycyl-L-glutamine [cytosol] + H+ [cytosol] + phosphate [cytosol]. Glycyl-L-glutamine transport via ABC system, encoded by 264199.4.peg.128 or (264199.4.peg.1412 and 264199.4.peg.1413 and 264199.4.peg.1414 and 264199.4.peg.1416 and 264199.4.peg.1418 and 264199.4.peg.1420) or (264199.4.peg.175 and 264199.4.peg.176 and 264199.4.peg.178 and 264199.4.peg.179 and 264199.4.peg.180 and 264199.4.peg.181 and 264199.4.peg.182 and 264199.4.peg.183 and 264199.4.peg.184 and 264199.4.peg.185) or (264199.4.peg.1793 and 264199.4.peg.1794).
- ATP [cytosol] + Glycyl-L-glutamate [extracellular space] + H2O [cytosol] -> ADP [cytosol] + Glycyl-L-glutamate [cytosol] + H+ [cytosol] + phosphate [cytosol]. Glycyl-L-glutamate transport via ABC system, encoded by 264199.4.peg.128 or (264199.4.peg.1412 and 264199.4.peg.1413 and 264199.4.peg.1414 and 264199.4.peg.1416 and 264199.4.peg.1418 and 264199.4.peg.1420) or (264199.4.peg.175 and 264199.4.peg.176 and 264199.4.peg.178 and 264199.4.peg.179 and 264199.4.peg.180 and 264199.4.peg.181 and 264199.4.peg.182 and 264199.4.peg.183 and 264199.4.peg.184 and 264199.4.peg.185) or (264199.4.peg.1793 and 264199.4.peg.1794).
- Glycylleucine [extracellular space] + H+ [extracellular space] -> Glycylleucine [cytosol] + H+ [cytosol]. Transport of Glycylleucine by the Apical Pept1 Amino Acid Transporters, encoded by 264199.4.peg.128 or (264199.4.peg.1412 and 264199.4.peg.1413 and 264199.4.peg.1414 and 264199.4.peg.1416 and 264199.4.peg.1418 and 264199.4.peg.1420) or (264199.4.peg.175 and 264199.4.peg.176 and 264199.4.peg.178 and 264199.4.peg.179 and 264199.4.peg.180 and 264199.4.peg.181 and 264199.4.peg.182 and 264199.4.peg.183 and 264199.4.peg.184 and 264199.4.peg.185) or (264199.4.peg.1793 and 264199.4.peg.1794).
- ATP [cytosol] + Glycyl-L-methionine [extracellular space] + H2O [cytosol] -> ADP [cytosol] + Glycyl-L-methionine [cytosol] + H+ [cytosol] + phosphate [cytosol]. Glycyl-L-methionine transport via ABC system, encoded by 264199.4.peg.128 or (264199.4.peg.1412 and 264199.4.peg.1413 and 264199.4.peg.1414 and 264199.4.peg.1416 and 264199.4.peg.1418 and 264199.4.peg.1420) or (264199.4.peg.175 and 264199.4.peg.176 and 264199.4.peg.178 and 264199.4.peg.179 and 264199.4.peg.180 and 264199.4.peg.181 and 264199.4.peg.182 and 264199.4.peg.183 and 264199.4.peg.184 and 264199.4.peg.185) or (264199.4.peg.1793 and 264199.4.peg.1794).
- ATP [cytosol] + Glycylphenylalanine [extracellular space] + H2O [cytosol] -> ADP [cytosol] + Glycylphenylalanine [cytosol] + H+ [cytosol] + phosphate [cytosol]. Glycyl-L-phenylalanine transport via ABC system, encoded by 264199.4.peg.128 or (264199.4.peg.1412 and 264199.4.peg.1413 and 264199.4.peg.1414 and 264199.4.peg.1416 and 264199.4.peg.1418 and 264199.4.peg.1420) or (264199.4.peg.175 and 264199.4.peg.176 and 264199.4.peg.178 and 264199.4.peg.179 and 264199.4.peg.180 and 264199.4.peg.181 and 264199.4.peg.182 and 264199.4.peg.183 and 264199.4.peg.184 and 264199.4.peg.185) or (264199.4.peg.1793 and 264199.4.peg.1794).
- ATP [cytosol] + Glycylproline [extracellular space] + H2O [cytosol] -> ADP [cytosol] + Glycylproline [cytosol] + H+ [cytosol] + phosphate [cytosol]. Glycyl-L-proline transport via ABC system, encoded by 264199.4.peg.128 or (264199.4.peg.1412 and 264199.4.peg.1413 and 264199.4.peg.1414 and 264199.4.peg.1416 and 264199.4.peg.1418 and 264199.4.peg.1420) or (264199.4.peg.175 and 264199.4.peg.176 and 264199.4.peg.178 and 264199.4.peg.179 and 264199.4.peg.180 and 264199.4.peg.181 and 264199.4.peg.182 and 264199.4.peg.183 and 264199.4.peg.184 and 264199.4.peg.185) or (264199.4.peg.1793 and 264199.4.peg.1794).
- ATP [cytosol] + Glycyl-L-tyrosine [extracellular space] + H2O [cytosol] -> ADP [cytosol] + Glycyl-L-tyrosine [cytosol] + H+ [cytosol] + phosphate [cytosol]. Glycyl-L-tyrosine transport via ABC system, encoded by 264199.4.peg.128 or (264199.4.peg.1412 and 264199.4.peg.1413 and 264199.4.peg.1414 and 264199.4.peg.1416 and 264199.4.peg.1418 and 264199.4.peg.1420) or (264199.4.peg.175 and 264199.4.peg.176 and 264199.4.peg.178 and 264199.4.peg.179 and 264199.4.peg.180 and 264199.4.peg.181 and 264199.4.peg.182 and 264199.4.peg.183 and 264199.4.peg.184 and 264199.4.peg.185) or (264199.4.peg.1793 and 264199.4.peg.1794).
- Glycine [extracellular space] + H+ [extracellular space] <-> Glycine [cytosol] + H+ [cytosol]. Glycine Reversible Transport via Proton Symport, no gene assigned.
- Guanosine [extracellular space] + H+ [extracellular space] <-> Guanosine [cytosol] + H+ [cytosol]. Guanosine Transport in via Proton Symport Reversible, no gene assigned.
- H2O [extracellular space] <-> H2O [cytosol]. H2O Transport via Diffusion, no gene assigned.
- ATP [cytosol] + H2O [cytosol] + Hg2+ [cytosol] -> ADP [cytosol] + H+ [cytosol] + Hg2+ [extracellular space] + phosphate [cytosol]. Mercury (Hg+2) ABC transporter, encoded by 264199.4.peg.778 or 264199.4.peg.836.
- H+ [extracellular space] + L-histidine [extracellular space] <-> H+ [cytosol] + L-histidine [cytosol]. L-histidine reversible transport via proton symport, no gene assigned.
- ATP [cytosol] + H2O [cytosol] + L-isoleucine [extracellular space] -> ADP [cytosol] + H+ [cytosol] + L-isoleucine [cytosol] + phosphate [cytosol]. L-isoleucine transport via ABC system, encoded by 264199.4.peg.367 and 264199.4.peg.368 and 264199.4.peg.369 and 264199.4.peg.370 and 264199.4.peg.371.
- H+ [extracellular space] + L-isoleucine [extracellular space] <-> H+ [cytosol] + L-isoleucine [cytosol]. L-isoleucine reversible transport via proton symport, encoded by 264199.4.peg.1333.
- H+ [extracellular space] + indole-3-acetate [extracellular space] <-> H+ [cytosol] + indole-3-acetate [cytosol]. Indole-3-acetate transport in via proton symport reversible, no gene assigned.
- ATP [cytosol] + H2O [cytosol] + Lactose [extracellular space] -> ADP [cytosol] + H+ [cytosol] + Lactose [cytosol] + phosphate [cytosol]. lactose transport via ABC system (import), no gene assigned.
- ATP [cytosol] + H2O [cytosol] + L-leucine [extracellular space] -> ADP [cytosol] + H+ [cytosol] + L-leucine [cytosol] + phosphate [cytosol]. L-leucine transport via ABC system, encoded by 264199.4.peg.367 and 264199.4.peg.368 and 264199.4.peg.369 and 264199.4.peg.370 and 264199.4.peg.371.
- H+ [extracellular space] + L-leucine [extracellular space] <-> H+ [cytosol] + L-leucine [cytosol]. L-leucine reversible transport via proton symport, encoded by 264199.4.peg.1333.
- H+ [extracellular space] + L-lysinium(1+) [extracellular space] <-> H+ [cytosol] + L-lysinium(1+) [cytosol]. L-lysine reversible transport via proton symport, no gene assigned.
- H+ [extracellular space] + (S)-lactate [extracellular space] <-> H+ [cytosol] + (S)-lactate [cytosol]. L-Lactate Reversible Transport via Proton Symport, no gene assigned.
- ATP [cytosol] + H2O [cytosol] + Maltohexaose [extracellular space] -> ADP [cytosol] + H+ [cytosol] + Maltohexaose [cytosol] + phosphate [cytosol]. maltohexaose transport via ABC system, encoded by 264199.4.peg.1008 and 264199.4.peg.1009 and 264199.4.peg.1010 and 264199.4.peg.1011.
- ATP [cytosol] + H2O [cytosol] + maltotriose [extracellular space] -> ADP [cytosol] + H+ [cytosol] + maltotriose [cytosol] + phosphate [cytosol]. Maltotriose transport via ABC system (EC 3.6.3), encoded by 264199.4.peg.1008 and 264199.4.peg.1009 and 264199.4.peg.1010 and 264199.4.peg.1011.
- ATP [cytosol] + H2O [cytosol] + Maltose [extracellular space] -> ADP [cytosol] + H+ [cytosol] + Maltose [cytosol] + phosphate [cytosol]. maltose transport via ABC system (EC 3.6.3.19), encoded by 264199.4.peg.1008 and 264199.4.peg.1009 and 264199.4.peg.1010 and 264199.4.peg.1011.
- Maltose [extracellular space] + Phosphoenolpyruvate [cytosol] -> Maltose 6-phosphate [cytosol] + pyruvate [cytosol]. maltose transport via PEP:Pyr PTS, encoded by (264199.4.peg.1246 and 264199.4.peg.1247 and 264199.4.peg.197 and 264199.4.peg.198 and 264199.4.peg.199) or (264199.4.peg.1246 and 264199.4.peg.1247 and 264199.4.peg.197 and 264199.4.peg.199).
- ATP [cytosol] + H2O [cytosol] + D-Mannose [extracellular space] -> ADP [cytosol] + H+ [cytosol] + D-Mannose [cytosol] + phosphate [cytosol]. mannose transport via ABC transporter, no gene assigned.
- D-Mannose [extracellular space] + Phosphoenolpyruvate [cytosol] -> D-Mannose 6-phosphate [cytosol] + pyruvate [cytosol]. D-mannose transport via PEP:Pyr PTS, encoded by 264199.4.peg.1246 and 264199.4.peg.1247 and 264199.4.peg.337 and 264199.4.peg.338 and 264199.4.peg.339.
- ATP [cytosol] + H2O [cytosol] + L-methionyl-L-alanine [extracellular space] -> ADP [cytosol] + H+ [cytosol] + L-methionyl-L-alanine [cytosol] + phosphate [cytosol]. L-methionyl-L-alanine transport via ABC system, encoded by 264199.4.peg.128 or (264199.4.peg.1412 and 264199.4.peg.1413 and 264199.4.peg.1414 and 264199.4.peg.1416 and 264199.4.peg.1418 and 264199.4.peg.1420) or (264199.4.peg.175 and 264199.4.peg.176 and 264199.4.peg.178 and 264199.4.peg.179 and 264199.4.peg.180 and 264199.4.peg.181 and 264199.4.peg.182 and 264199.4.peg.183 and 264199.4.peg.184 and 264199.4.peg.185) or (264199.4.peg.1793 and 264199.4.peg.1794).
- ATP [cytosol] + H2O [cytosol] + D-Methionine [extracellular space] -> ADP [cytosol] + H+ [cytosol] + D-Methionine [cytosol] + phosphate [cytosol]. D-methionine transport via ABC system, encoded by (264199.4.peg.1607 and 264199.4.peg.308) or (264199.4.peg.303 and 264199.4.peg.308).
- ATP [cytosol] + H2O [cytosol] + L-Methionine Sulfoxide [extracellular space] -> ADP [cytosol] + H+ [cytosol] + L-Methionine Sulfoxide [cytosol] + phosphate [cytosol]. L-methionine S-oxide transport via ABC system, encoded by (264199.4.peg.1607 and 264199.4.peg.308) or (264199.4.peg.303 and 264199.4.peg.308).
- L-Methionine Sulfoxide + Reduced thioredoxin <-> H2O + L-methionine + Oxidized thioredoxin in the cytosol. L-methionine-S-oxide reductase, reversible, encoded by 264199.4.peg.1330 or 264199.4.peg.1606.
- ATP [cytosol] + H2O [cytosol] + L-methionine-R-sulfoxide [extracellular space] -> ADP [cytosol] + H+ [cytosol] + L-methionine-R-sulfoxide [cytosol] + phosphate [cytosol]. L-methionine R-oxide transport via ABC system, encoded by (264199.4.peg.1607 and 264199.4.peg.308) or (264199.4.peg.303 and 264199.4.peg.308).
- ATP [cytosol] + H2O [cytosol] + L-methionine [extracellular space] -> ADP [cytosol] + H+ [cytosol] + L-methionine [cytosol] + phosphate [cytosol]. L-methionine transport via ABC system, encoded by (264199.4.peg.1607 and 264199.4.peg.308) or (264199.4.peg.303 and 264199.4.peg.308).
- H+ [extracellular space] + Mn2+ [extracellular space] -> H+ [cytosol] + Mn2+ [cytosol]. manganese transport in via proton symport, encoded by 264199.4.peg.690.
- 5-Methyltetrahydrofolate [cytosol] -> 5-Methyltetrahydrofolate [extracellular space]. Transport of Thf, Extracellular, no gene assigned.
- H+ [cytosol] + Nicotinate [cytosol] <-> H+ [extracellular space] + Nicotinate [extracellular space]. Nicotinic acid transport by proton symport reversible, no gene assigned.
- H+ [extracellular space] + Sodium [cytosol] <-> H+ [cytosol] + Sodium [extracellular space]. Sodium Proton Antiporter (H:Na Is 1:1), encoded by 264199.4.peg.1619 or 264199.4.peg.1619.
- Ammonium [extracellular space] <-> Ammonium [cytosol]. Transport of Ammonium ion, no gene assigned.
- NMN [extracellular space] -> NMN [cytosol]. NMN permease, no gene assigned.
- O2 [extracellular space] <-> O2 [cytosol]. O2 Transport (Diffusion), no gene assigned.
- ATP [cytosol] + H2O [cytosol] + Lead [cytosol] -> ADP [cytosol] + H+ [cytosol] + Lead [extracellular space] + phosphate [cytosol]. Lead (Pb+2) ABC transporter, encoded by 264199.4.peg.778 or 264199.4.peg.836.
- H+ [extracellular space] + L-phenylalanine [extracellular space] <-> H+ [cytosol] + L-phenylalanine [cytosol]. L-phenylalanine reversible transport via proton symport, no gene assigned.
- ATP [cytosol] + H2O [cytosol] + phosphate [extracellular space] -> ADP [cytosol] + H+ [cytosol] + 2 phosphate [cytosol]. phosphate transport via ABC system (EC 3.6.3.27), encoded by 264199.4.peg.993 and 264199.4.peg.994 and 264199.4.peg.995 and 264199.4.peg.996 and 264199.4.peg.997.
- Sodium [extracellular space] + (R)-Pantothenate [extracellular space] -> Sodium [cytosol] + (R)-Pantothenate [cytosol]. Pantothenate sodium symporter, no gene assigned.
- ATP [cytosol] + H2O [cytosol] + L-proline [extracellular space] -> ADP [cytosol] + H+ [cytosol] + phosphate [cytosol] + L-proline [cytosol]. L-proline transport via ABC system, encoded by 264199.4.peg.1293 and 264199.4.peg.1294 and 264199.4.peg.1295 and 264199.4.peg.1296.
- Pyridoxamine [extracellular space] <-> Pyridoxamine [cytosol]. Transport of Pyridoxamine via Diffusion, no gene assigned.
- Pyridoxal [extracellular space] <-> Pyridoxal [cytosol]. Transport of Pyridoxal, no gene assigned.
- H+ [extracellular space] + Riboflavin [extracellular space] <-> H+ [cytosol] + Riboflavin [cytosol]. riboflavin transport in via proton symport reversible, encoded by 264199.4.peg.275.
- Phosphoenolpyruvate [cytosol] + Salicin [extracellular space] -> pyruvate [cytosol] + Salicin 6-phosphate [cytosol]. salicin transport via PEP:Pyr PTS, encoded by 264199.4.peg.1246 and 264199.4.peg.1247 and 264199.4.peg.516 and 264199.4.peg.517 and 264199.4.peg.518.
- H+ [extracellular space] + L-serine [extracellular space] <-> H+ [cytosol] + L-serine [cytosol]. L-serine reversible transport via proton symport, no gene assigned.
- H+ [extracellular space] + sulfate [extracellular space] <-> H+ [cytosol] + sulfate [cytosol]. sulfate transport in via proton symport, no gene assigned.
- ATP [cytosol] + H2O [cytosol] + Spermidine [extracellular space] -> ADP [cytosol] + H+ [cytosol] + phosphate [cytosol] + Spermidine [cytosol]. spermidine transport via ABC system (EC 3.6.3.31), encoded by 264199.4.peg.1505 and 264199.4.peg.1506 and 264199.4.peg.1507 and 264199.4.peg.1508.
- Succinate [cytosol] <-> Succinate [extracellular space]. Succinate transport via diffusion, no gene assigned.
- Phosphoenolpyruvate [cytosol] + Sucrose [extracellular space] -> pyruvate [cytosol] + Sucrose 6-phosphate [cytosol]. sucrose transport via PEP:Pyr PTS, encoded by 264199.4.peg.1246 and 264199.4.peg.1247 and 264199.4.peg.1709.
- 5,6,7,8-Tetrahydrofolate [cytosol] -> 5,6,7,8-Tetrahydrofolate [extracellular space]. Tetrahydrofolate secretion, no gene assigned.
- ATP [cytosol] + H2O [cytosol] + Thiamin [extracellular space] -> ADP [cytosol] + H+ [cytosol] + phosphate [cytosol] + Thiamin [cytosol]. thiamine transport via ABC system, no gene assigned.
- H+ [extracellular space] + L-threonine [extracellular space] <-> H+ [cytosol] + L-threonine [cytosol]. L-threonine reversible transport via proton symport, no gene assigned.
- Thymidine [extracellular space] <-> Thymidine [cytosol]. Thymidine transport reversible, no gene assigned.
- Phosphoenolpyruvate [cytosol] + Trehalose [extracellular space] -> pyruvate [cytosol] + alpha,alpha-Trehalose 6-phosphate [cytosol]. trehalose transport via PEP:Pyr PTS (EC 2.7.1.69), encoded by (264199.4.peg.1246 and 264199.4.peg.1247 and 264199.4.peg.1874 and 264199.4.peg.1875) or (264199.4.peg.1246 and 264199.4.peg.1247 and 264199.4.peg.1874 and 264199.4.peg.1875).
- H+ [extracellular space] + L-tyrosine [extracellular space] <-> H+ [cytosol] + L-tyrosine [cytosol]. L-tyrosine reversible transport via proton symport, no gene assigned.
- H+ [extracellular space] + uracil [extracellular space] -> H+ [cytosol] + uracil [cytosol]. uracil transport in via proton symport, encoded by 264199.4.peg.528.
- Urea [extracellular space] <-> Urea [cytosol]. Urea Transport via Facilitate Diffusion, encoded by 264199.4.peg.286.
- ATP [cytosol] + H2O [cytosol] + L-valine [extracellular space] -> ADP [cytosol] + H+ [cytosol] + phosphate [cytosol] + L-valine [cytosol]. L-valine transport via ABC system, encoded by 264199.4.peg.367 and 264199.4.peg.368 and 264199.4.peg.369 and 264199.4.peg.370 and 264199.4.peg.371.
- H+ [extracellular space] + L-valine [extracellular space] <-> H+ [cytosol] + L-valine [cytosol]. L-valine reversible transport via proton symport, encoded by 264199.4.peg.1333.
- H+ [extracellular space] + Xanthine [extracellular space] -> H+ [cytosol] + Xanthine [cytosol]. xanthine transport in via proton symport, encoded by 264199.4.peg.1327 and 264199.4.peg.1328.
- Chloride [extracellular space] <-> Chloride [cytosol]. Major Facilitator(MFS) TCDB:2.A.1.14.6, encoded by 264199.4.peg.1094.
- ATP [cytosol] + Cu2+ [extracellular space] + H2O [cytosol] -> ADP [cytosol] + Cu2+ [cytosol] + H+ [cytosol] + phosphate [cytosol]. Copper transport via ABC system (EC 3.6.3.4), encoded by 264199.4.peg.778 or 264199.4.peg.836.
- ATP [cytosol] + Cu2+ [cytosol] + H2O [cytosol] -> ADP [cytosol] + Cu2+ [extracellular space] + H+ [cytosol] + phosphate [cytosol]. Copper export via ATPase (EC 3.6.3, 3.6.3.4), encoded by 264199.4.peg.778 or 264199.4.peg.836.
- ATP [cytosol] + H2O [cytosol] + magnesium [extracellular space] -> ADP [cytosol] + H+ [cytosol] + magnesium [cytosol] + phosphate [cytosol]. magnesium transport via ABC system (EC 3.6.3.2), no gene assigned.
- magnesium [cytosol] <-> magnesium [extracellular space]. magnesium transport in/out via permease (no H+), encoded by 264199.4.peg.1540 or 264199.4.peg.1725.
- ATP [cytosol] + H2O [cytosol] + Putrescine [extracellular space] -> ADP [cytosol] + H+ [cytosol] + phosphate [cytosol] + Putrescine [cytosol]. Putrescine-ABC transport (EC 3.6.3.31), encoded by 264199.4.peg.1505 and 264199.4.peg.1506 and 264199.4.peg.1507 and 264199.4.peg.1508.
- Putrescine [cytosol] -> Putrescine [extracellular space]. putrescine excretion (cytosol to extracellular), no gene assigned.

Genes: 264199.4.peg.128, 264199.4.peg.1412, 264199.4.peg.1413, 264199.4.peg.1414, 264199.4.peg.1416, 264199.4.peg.1418, 264199.4.peg.1420, 264199.4.peg.175, 264199.4.peg.176, 264199.4.peg.178, 264199.4.peg.179, 264199.4.peg.180, 264199.4.peg.181, 264199.4.peg.182, 264199.4.peg.183, 264199.4.peg.184, 264199.4.peg.185, 264199.4.peg.1793, 264199.4.peg.1794, 264199.4.peg.1246, 264199.4.peg.1247, 264199.4.peg.516, 264199.4.peg.517, 264199.4.peg.518, 264199.4.peg.590, 264199.4.peg.1292, 264199.4.peg.687, 264199.4.peg.778, 264199.4.peg.836, 264199.4.peg.926, 264199.4.peg.1540, 264199.4.peg.1725, 264199.4.peg.1630, 264199.4.peg.297, 264199.4.peg.302, 264199.4.peg.616, 264199.4.peg.1016, 264199.4.peg.1017, 264199.4.peg.1019, 264199.4.peg.407, 264199.4.peg.408, 264199.4.peg.409, 264199.4.peg.410, 264199.4.peg.197, 264199.4.peg.198, 264199.4.peg.199, 264199.4.peg.1293, 264199.4.peg.1294, 264199.4.peg.1295, 264199.4.peg.1296, 264199.4.peg.367, 264199.4.peg.368, 264199.4.peg.369, 264199.4.peg.370, 264199.4.peg.371, 264199.4.peg.1333, 264199.4.peg.137, 264199.4.peg.271, 264199.4.peg.272, 264199.4.peg.321, 264199.4.peg.322, 264199.4.peg.1008, 264199.4.peg.1009, 264199.4.peg.1010, 264199.4.peg.1011, 264199.4.peg.337, 264199.4.peg.338, 264199.4.peg.339, 264199.4.peg.1607, 264199.4.peg.308, 264199.4.peg.303, 264199.4.peg.1330, 264199.4.peg.1606, 264199.4.peg.690, 264199.4.peg.1619, 264199.4.peg.993, 264199.4.peg.994, 264199.4.peg.995, 264199.4.peg.996, 264199.4.peg.997, 264199.4.peg.1505, 264199.4.peg.1506, 264199.4.peg.1507, 264199.4.peg.1508, 264199.4.peg.275, 264199.4.peg.1709, 264199.4.peg.1874, 264199.4.peg.1875, 264199.4.peg.528, 264199.4.peg.286, 264199.4.peg.1327, 264199.4.peg.1328, 264199.4.peg.193, 264199.4.peg.194, 264199.4.peg.1094